Path2Models BMID000000141724: Pantothenate and CoA biosynthesis
Organism: Methylomonas methanica (strain MC09)
20 reactions and 32 genes.
The model assigns no subsystems; reactions are grouped by the KEGG pathway of their KEGG reaction, so a group may be only a fragment of its pathway. Arrows are two-way because the pipeline did not curate directions.

1. pyruvate:pyruvate acetaldehydetransferase (decarboxylating), EC 2.2.1.6, 4.1.3.18
   H(+) + 2 pyruvate <=> CO(2) + 2-acetyllactate  (intracellular)
   Genes: Metme_0951 or Metme_0952 or Metme_1122 or MetaCyc_GH4A_972_MONOMER or MetaCyc_GH4A_973_MONOMER or MetaCyc_GH4A_1145_MONOMER

2. 2,3-Dihydroxy-3-methylbutanoate:NADP+ oxidoreductase (isomerizing), EC 1.1.1.86
   H(+) + 2-acetyllactate + NADPH <=> NADP(+) + 2,3-dihydroxy-3-methylbutanoate  (intracellular)
   Genes: Metme_0950 or MetaCyc_GH4A_971_MONOMER

3. 2,3-Dihydroxy-3-methylbutanoate hydro-lyase, EC 4.2.1.9
   2,3-dihydroxy-3-methylbutanoate <=> H2O + 3-methyl-2-oxobutanoate  (intracellular)
   Genes: Metme_2559 or MetaCyc_GH4A_2582_MONOMER

4. L-Valine:2-oxoglutarate aminotransferase, EC 2.6.1.42, 2.6.1.6
   3-methyl-2-oxobutanoate + L-glutamate <=> L-valine zwitterion + 2-oxoglutarate  (intracellular)
   Genes: Metme_2103 or Metme_2569 or MetaCyc_GH4A_2126_MONOMER or MetaCyc_GH4A_2592_MONOMER

5. 5,10-Methylenetetrahydrofolate:3-methyl-2-oxobutanoate hydroxymethyltransferase, EC 2.1.2.11
   (6R)-5,10-methylenetetrahydrofolate + H2O + 3-methyl-2-oxobutanoate <=> (6S)-5,6,7,8-tetrahydrofolate + 2-dehydropantoate  (intracellular)
   Genes: Metme_0356 or MetaCyc_GH4A_356_MONOMER

6. (R)-Pantoate:NADP+ 2-oxidoreductase, EC 1.1.1.169
   H(+) + NADPH + 2-dehydropantoate <=> NADP(+) + (R)-pantoate  (intracellular)
   Genes: Metme_0090 or MetaCyc_GH4A_90_MONOMER

7. (R)-Pantoate:beta-alanine ligase (AMP-forming), EC 6.3.2.1
   H(+) + diphosphate(3-) + AMP + (R)-pantothenate <=> beta-alanine zwitterion + ATP + (R)-pantoate  (intracellular)
   Genes: Metme_0355 or MetaCyc_GH4A_355_MONOMER

8. L-aspartate 1-carboxy-lyase (beta-alanine-forming), EC 4.1.1.11, 4.1.1.15
   H(+) + L-aspartate(1-) <=> CO(2) + beta-alanine zwitterion  (intracellular)
   Genes: Metme_0354 or MetaCyc_GH4A_354_MONOMER

9. Pantothenate amidohydrolase, EC 3.5.1.22
   H2O + (R)-pantothenate <=> beta-alanine zwitterion + (R)-pantoate  (intracellular)
   Genes: Metme_0355

10. N-[(R)-4'-Phosphopantothenoyl]-L-cysteine carboxy-lyase, EC 4.1.1.36
   H(+) + N-[(R)-4-phosphonatopantothenoyl]-L-cysteinate <=> CO(2) + D-pantetheine 4'-phosphate  (intracellular)
   Genes: Metme_3323 or MetaCyc_GH4A_3349_MONOMER

11. ATP:pantothenate 4'-phosphotransferase, EC 2.7.1.33, 2.7.1.34
   H(+) + D-pantetheine 4'-phosphate + ADP <=> pantetheine + ATP  (intracellular)
   Genes: Metme_1678

12. ATP:pantetheine-4'-phosphate adenylyltransferase, EC 2.7.7.3
   H(+) + ATP + D-pantetheine 4'-phosphate <=> diphosphate(3-) + 3'-dephospho-CoA(2-)  (intracellular)
   Genes: Metme_4122 or MetaCyc_GH4A_4167_MONOMER

13. ATP:dephospho-CoA 3'-phosphotransferase, EC 2.7.1.24
   H(+) + CoA + ADP <=> ATP + 3'-dephospho-CoA(2-)  (intracellular)
   Genes: Metme_0462 or MetaCyc_GH4A_470_MONOMER

14. Dephospho-CoA nucleotidohydrolase, EC 3.6.1.9
   H2O + 3'-dephospho-CoA(2-) <=> 2 H(+) + AMP + D-pantetheine 4'-phosphate  (intracellular)
   Genes: Metme_4122

15. [Acyl-carrier-protein] 4'-pantetheine-phosphohydrolase, EC 3.1.4.14
   H2O + holo-[acyl-carrier protein] <=> apo-[acyl-carrier protein] + D-pantetheine 4'-phosphate  (intracellular)

16. CoA:apo-[acyl-carrier-protein] pantetheinephosphotransferase, EC 2.7.8.-, 2.7.8.7
   CoA + apo-[acyl-carrier protein] <=> adenosine 3',5'-bisphosphate + holo-[acyl-carrier protein]  (intracellular)
   Genes: Metme_3369 or MetaCyc_GH4A_3396_MONOMER

17. (R)-4'-Phosphopantothenate:L-cysteine ligase, EC 6.3.2.5
   H(+) + diphosphate(3-) + AMP + N-[(R)-4-phosphonatopantothenoyl]-L-cysteinate <=> ATP + (R)-4'-phosphopantothenate + L-cysteine zwitterion  (intracellular)
   Genes: Metme_3323

18. (R)-4'-Phosphopantothenate:L-cysteine ligase, EC 6.3.2.5
   (R)-4'-phosphopantothenate + L-cysteine zwitterion + CTP(3-) <=> H(+) + diphosphate(3-) + CMP + N-[(R)-4-phosphonatopantothenoyl]-L-cysteinate  (intracellular)
   Genes: Metme_3323 or MetaCyc_GH4A_3349_MONOMER

19. ATP:pantothenate 4'-phosphotransferase, EC 2.7.1.33
   H(+) + N-[(R)-4-phosphonatopantothenoyl]-L-cysteinate + ADP <=> ATP + N-[(R)-pantothenoyl]-L-cysteinate  (intracellular)
   Genes: Metme_1678

20. ATP:pantothenate 4'-phosphotransferase, EC 2.7.1.33
   H(+) + (R)-4'-phosphopantothenate + ADP <=> ATP + (R)-pantothenate  (intracellular)
   Genes: Metme_1678 or MetaCyc_GH4A_1699_MONOMER